Reactions with no subsystem in an organism or community that the file does not name (part 2 of 2)
Subsystem of Model Exported from COBRA Toolbox (emilpaulitz/PCM), a genome-scale metabolic model of an organism or community that the file does not name. It holds 253 reactions and 426 genes.

- [PR0101] Isopentenyl_diphosphate + all-trans-Pentaprenyl diphosphate => Diphosphate, Pyrophosphate + all-trans-Hexaprenyl diphosphate in the chloroplast. PPTT (EC 2.5.1.-), encoded by At4g36810 or At1g78510 or At3g14530 or At2g18620 or At3g29430 or At3g14550 or At1g22940 or At3g14510 or At3g32040. Imported from aragem model, gpr from Uniprot
- [PR0101] Isopentenyl_diphosphate + all-trans-Hexaprenyl diphosphate => Diphosphate, Pyrophosphate + all-trans-Heptaprenyl diphosphate in the chloroplast. trans-hexaprenyltranstransferase (EC 2.5.1.-), encoded by At4g36810 or At1g78510 or At3g14530 or At2g18620 or At3g29430 or At3g14550 or At1g22940 or At3g14510 or At3g32040. Imported from aragem model, gpr from Uniprot
- [PR0101] Isopentenyl_diphosphate + all-trans-Heptaprenyl diphosphate => Diphosphate, Pyrophosphate + all-trans-Octaprenyl diphosphate in the chloroplast. (E)-heptaprenyl-diphosphate:isopentenyl-diphosphate heptaprenyltranstransferase, encoded by At4g36810 or At1g78510 or At3g14530 or At2g18620 or At3g29430 or At3g14550 or At1g22940 or At3g14510 or At3g32040.
- [PR0101] Isopentenyl_diphosphate + all-trans-Octaprenyl diphosphate => Diphosphate, Pyrophosphate + all-trans-Nonaprenyl diphosphate in the chloroplast. (E)-octaprenyl-diphosphate:isopentenyl-diphosphate octaprenyltranstransferase (EC 2.5.1.-), encoded by At4g36810 or At1g78510 or At3g14530 or At2g18620 or At3g29430 or At3g14550 or At1g22940 or At3g14510 or At3g32040. Imported from aragem model, gpr from Uniprot
- 3 H+, proton + 7 [PR0101] Isopentenyl_diphosphate + Geranyl_diphosphate => 7 Diphosphate, Pyrophosphate + all-trans-Nonaprenyl diphosphate in the chloroplast. geranyl-diphosphate:isopentenyl-diphosphate transtransferase (adding 7 isopentenyl units) (EC 2.5.1.84), encoded by Os05g0582300 or Os12g0271700. Imported from aragem model, gpr from Uniprot
- Adenosine 5-triphosphate + H+, proton + dTMP => Adenosine 5-diphosphate + dTDP in the chloroplast. ATP:dTMP phosphotransferase (EC 2.7.4.12, 2.7.4.9), no gene assigned. Imported from aragem model, gpr from Uniprot
- Adenosine 5-triphosphate + H+, proton + Deoxyuridine => Adenosine 5-diphosphate + dUMP in the chloroplast. ATP:deoxyuridine 5'-phosphotransferase (EC 2.7.1.145, 2.7.1.21), no gene assigned. Imported from aragem model, gpr from Uniprot
- Nicotinamide adenine dinucleotide phosphate - reduced + H+, proton + 5,10-Methylenetetrahydrofolate + dUMP => Nicotinamide adenine dinucleotide phosphate + 5,6,7,8-Tetrahydrofolate + dTMP in the chloroplast. 5,10-methylenetetrahydrofolate,NADPH:dUMP C-methyltransferase (EC 2.1.1.148), encoded by GRMZM2G003109_T01.CDS or GRMZM2G161337_T02.CDS or GRMZM2G161337_T01.CDS or GRMZM2G161337_T03.CDS or AC206201.3_FGT004.CDS. Evidence and GPR from Uniprot or BRENDA
- Nicotinamide adenine dinucleotide + Coenzyme A + Acetaldehyde <=> Nicotinamide adenine dinucleotide - reduced + [FA0705] CoA 2:0 [Acetyl coenzyme A] + H+, proton in the chloroplast. acetaldehyde:NAD+ oxidoreductase (CoA-acetylating) (EC 1.2.1.10), no gene assigned. Imported from aragem model, gpr from Uniprot
- Nicotinamide adenine dinucleotide phosphate - reduced + H+, proton + Thioredoxin disulfide => Nicotinamide adenine dinucleotide phosphate + Thioredoxin in the chloroplast. NADPH:oxidized-thioredoxin oxidoreductase (EC 1.8.1.9), encoded by At2g41680.
- O-Acetyl-L-serine + Thiosulfate + Thioredoxin <=> Acetate + 2 H+, proton + Sulfite + Cysteine + Thioredoxin disulfide in the chloroplast. O3-acetyl-L-serine:thiosulfate 2-amino-2-carboxyethyltransferase (reducing, L-cysteine-forming); (EC 2.5.1.47), encoded by At2g43750.
- O2, oxygen + 2 H+, proton + 2 Reduced ferredoxin + Pheophorbide a => H2O, water + 2 Oxidized ferredoxin + Epoxypheophorbide a in the chloroplast. R11227 (EC 1.14.15.17), encoded by At3g44880. Imported from aragem model, gpr from Uniprot
- H2O, water + 5,10-Methenyltetrahydrofolate + 5-phosphoribosylglycineamide => 2 H+, proton + 5,6,7,8-Tetrahydrofolate + 5-phosphoribosyl-formylglycinamide in the chloroplast. rxn03005 (EC 2.1.2.2), encoded by At1g31220. Imported from aragem model, gpr from Uniprot
- 2 H+, proton + 2 Reduced ferredoxin + Thioredoxin disulfide => 2 Oxidized ferredoxin + Thioredoxin in the chloroplast. ferredoxin:thioredoxin disulfide oxidoreductase (EC 1.8.7.2), encoded by At2g04700.
- Uridine diphosphate + Thioredoxin => H2O, water + dUDP + Thioredoxin disulfide in the chloroplast. 2'-deoxyuridine 5'-diphosphate:oxidized-thioredoxin 2'-oxidoreductase (EC 1.17.4.1), no gene assigned. Evidence and GPR from Uniprot or BRENDA
- H2O, water + Sucrose => alpha-D-Glucose + D-Fructose in the chloroplast. sucrose alpha-glucohydrolase (EC 3.2.1.20, 3.2.1.26, 3.2.1.48), encoded by At5g22510. Imported from aragem model, gpr from Uniprot
- Malate <=> H2O, water + Fumarate in the chloroplast. (S)-malate hydro-lyase (fumarate-forming) (EC 4.2.1.2), encoded by A0A178U603. Imported from aragem model, gpr from Uniprot
- H2O, water + O2, oxygen + Sulfite => Hydrogen peroxide + Sulfate in the chloroplast. sulfite:oxygen oxidoreductase (EC 1.8.3.1), no gene assigned. Imported from aragem model, gpr from Uniprot
- H2O, water + ADP-ribose => Adenosine 5-monophosphate + 2 H+, proton + alpha-D-Ribose 1-phosphate in the chloroplast. rxn01375 (EC 3.6.1.21), encoded by At4g11980. Imported from aragem model, gpr from Uniprot
- 3 Nicotinamide adenine dinucleotide phosphate - reduced + 3 O2, oxygen + 2 H+, proton + Magnesium protoporphyrin monomethyl ester => 5 H2O, water + 3 Nicotinamide adenine dinucleotide phosphate + Divinylprotochlorophyllide in the chloroplast. magnesium-protoporphyrin-IX 13-monomethyl ester,NADPH:oxygen oxidoreductase (hydroxylating) (EC 1.14.13.81), encoded by At3g56940. Imported from aragem model, gpr from Uniprot
- H2O, water + Cyanoglycoside => Glucose + Cyanohydrin in the chloroplast. cyanoglycoside glucohydrolase (EC 3.2.1.21), encoded by Q41761 or P49235. Imported from aragem model, gpr from Uniprot
- UDP-Glucose + Cyanohydrin => Uridine diphosphate + H+, proton + Cyanoglycoside in the chloroplast. UDPglucose:(S)-4-hydroxymandelonitrile beta-D-glucosyltransferase (EC 2.4.1.178, 2.4.1.63, 2.4.1.85), no gene assigned. Imported from aragem model, gpr from Uniprot
- 3 H+, proton + Geranylgeranyl_diphosphate => 9alpha-Copalyl diphosphate in the chloroplast. 9alpha-copalyl-diphosphate lyase (decyclizing) (EC 5.5.1.14), encoded by Os04g0178300. Imported from aragem model, gpr from Uniprot
- 9alpha-Copalyl diphosphate => Diphosphate, Pyrophosphate + 3 H+, proton + 9beta-Pimara-7,15-diene in the chloroplast. 9alpha-copalyl-diphosphate diphosphate-lyase (9beta-pimara-7,15-diene-forming) (EC 4.2.3.35), encoded by Os04g0179700. Imported from aragem model, gpr from Uniprot
- 3 H+, proton + Geranylgeranyl_diphosphate => ent-Copalyl diphosphate in the chloroplast. ent-copalyl-diphosphate lyase (EC 5.5.1.13), encoded by At4g02780. Imported from aragem model, gpr from Uniprot
- ent-Copalyl diphosphate => Diphosphate, Pyrophosphate + 3 H+, proton + (+)-Sandaracopimaradiene in the chloroplast. ent-copalyl-diphosphate diphosphate-lyase [ent-sandaracopimara-8(14),15-diene-forming] (EC 4.2.3.29), encoded by Os12g0491800. Imported from aragem model, gpr from Uniprot
- Nicotinamide adenine dinucleotide phosphate - reduced + H+, proton + GDP-4-dehydro-6-deoxy-D-mannose => Nicotinamide adenine dinucleotide phosphate + GDP-L-fucose in the chloroplast. GDP-L-fucose:NADP+ 4-oxidoreductase (3,5-epimerizing) (EC 1.1.1.271), encoded by A0A7G2DUG9. Imported from aragem model, gpr from Uniprot
- Guanosine triphosphate + H+, proton + D-Mannose 1-phosphate => Diphosphate, Pyrophosphate + GDP-mannose in the chloroplast. GTP:alpha-D-mannose-1-phosphate guanylyltransferase (EC 2.7.7.13), no gene assigned. Imported from aragem model, gpr from Uniprot
- GDP-mannose => H2O, water + GDP-4-dehydro-6-deoxy-D-mannose in the chloroplast. GDP-alpha-D-mannose 4,6-hydro-lyase (GDP-4-dehydro-alpha-D-rhamnose-forming); (EC 4.2.1.47), encoded by Potri.005G116200 or Potri.007G013900 or At5g66280. Evidence and GPR from Uniprot or BRENDA
- H2O, water + Geranyl_diphosphate => Diphosphate, Pyrophosphate + (+)-Linalool in the chloroplast. geranyl-diphosphate diphosphate-lyase [(3S)-linalool-forming] (EC 4.2.3.25), encoded by At1g61680. Evidence and GPR from Uniprot or BRENDA
- H2O, water + 2-Iminopropanoate => Ammonia + Pyruvate in the chloroplast. 2-iminopropanoate aminohydrolase (EC 3.5.99.10, 4.1.99.1, 4.1.99.2, 4.3.1.17), encoded by P25306. Evidence and GPR from Uniprot or BRENDA
- H2O, water + Nicotinamide adenine dinucleotide + Methylglyoxal => Nicotinamide adenine dinucleotide - reduced + Pyruvate + 2 H+, proton in the chloroplast. pyruvaldehyde:NAD+ oxidoreductase; (EC 1.2.1.22, 1.2.1.23), encoded by GRMZM2G060800_T02.CDS or GRMZM2G060800_T01.CDS. Evidence and GPR from Uniprot or BRENDA
- Nicotinamide adenine dinucleotide - reduced + H+, proton + Quinone => Nicotinamide adenine dinucleotide + Hydroquinone in the chloroplast. NADH:quinone oxidoreductase (EC 1.6.5.2, 1.6.5.9), no gene assigned. Evidence and GPR from Uniprot or BRENDA
- O2, oxygen + 2 Hydroquinone => 2 H2O, water + 2 Quinone in the chloroplast. Alternative NAD(P)H-ubiquinone oxidoreductase, encoded by At4g22260.
- H2O, water + Nicotinamide adenine dinucleotide phosphate + Methylglyoxal => Nicotinamide adenine dinucleotide phosphate - reduced + Pyruvate + 2 H+, proton in the chloroplast. 2-oxopropanal:NADP+ oxidoreductase (EC 1.2.1.49), encoded by GRMZM2G060800_T02.CDS or GRMZM2G060800_T01.CDS. Evidence and GPR from Uniprot or BRENDA
- Nicotinamide adenine dinucleotide phosphate - reduced + H+, proton + Quinone => Nicotinamide adenine dinucleotide phosphate + Hydroquinone in the chloroplast. NADPH:quinone oxidoreductase (EC 1.6.5.10, 1.6.5.2), no gene assigned. Evidence and GPR from Uniprot or BRENDA
- 3 H+, proton + [PR0101] Isopentenyl_diphosphate + Dimethylallyl_diphosphate => Diphosphate, Pyrophosphate + Neryl diphosphate in the chloroplast. dimethylallyl-diphosphate:isopentenyl-diphosphate dimethylallylcistransferase (EC 2.5.1.142, 2.5.1.28, 2.5.1.92), encoded by C1K5M2. Evidence and GPR from Uniprot or BRENDA
- Guanosine diphosphate + 3 H+, proton + Thioredoxin => H2O, water + dGDP + Thioredoxin disulfide in the chloroplast. 2'-deoxyguanosine 5'-diphosphate:oxidized-thioredoxin 2'-oxidoreductase (EC 1.17.4.1), no gene assigned. Evidence and GPR from Uniprot or BRENDA
- H2O, water + Cytidine 5-monophosphate => Orthophosphate + Cytidine in the chloroplast. cytidine-5'-monophosphate phosphohydrolase (EC 3.1.3.5, 3.1.3.91), encoded by GRMZM2G044819_T01.CDS or GRMZM2G044819_T02.CDS or GRMZM2G044819_T03.CDS. Evidence and GPR from Uniprot or BRENDA
- Adenosine 5-triphosphate + Cytidine => Adenosine 5-diphosphate + Cytidine 5-monophosphate + H+, proton in the chloroplast. ATP:cytidine 5'-phosphotransferase (EC 2.7.1.213, 2.7.1.48), encoded by At3g27190 or At5g40870. Imported from aragem model, gpr from Uniprot
- 3 H+, proton + CDP + Thioredoxin => H2O, water + dCDP + Thioredoxin disulfide in the chloroplast. 2'-deoxycytidine diphosphate:oxidized-thioredoxin 2'-oxidoreductase (EC 1.17.4.1), no gene assigned. Evidence and GPR from Uniprot or BRENDA
- H2O, water + Uridine 5-phosphate => Orthophosphate + Uridine in the chloroplast. uridine 5'-monophosphate phosphohydrolase (EC 3.1.3.5), encoded by GRMZM2G044819_T01.CDS or GRMZM2G044819_T02.CDS or GRMZM2G044819_T03.CDS. Evidence and GPR from Uniprot or BRENDA
- Adenosine 5-triphosphate + Uridine => Adenosine 5-diphosphate + H+, proton + Uridine 5-phosphate in the chloroplast. ATP:uridine 5'-phosphotransferase (EC 2.7.1.213, 2.7.1.48), encoded by At3g27190 or At5g40870. Imported from aragem model, gpr from Uniprot
- 2 H+, proton + D-Mannose 6-phosphate <=> D-Mannose 1-phosphate in the chloroplast. D-mannose 6-phosphate 1,6-phosphomutase (EC 5.4.2.8), encoded by GRMZM2G067908_T02.CDS or GRMZM2G069676_T02.CDS or GRMZM2G067908_T01.CDS or GRMZM2G069676_T03.CDS or GRMZM2G069676_T01.CDS. Evidence and GPR from Uniprot or BRENDA
- Guanosine diphosphate + H+, proton + D-Mannose 1-phosphate => Orthophosphate + GDP-mannose in the chloroplast. GDP:D-mannose-1-phosphate guanylyltransferase (EC 2.7.7.22), encoded by Potri.008G060100 or Potri.010G198800 or Potri.008G006700 or Potri.006G090300 or Potri.001G355600 or Potri.011G087200 or Potri.017G126100. Evidence and GPR from Uniprot or BRENDA
- 3 H+, proton + 3 [PR0101] Isopentenyl_diphosphate + [PR010301] trans_trans-Farnesyl_diphosphate => 3 Diphosphate, Pyrophosphate + all-trans-Hexaprenyl diphosphate in the chloroplast. (2E,6E)-farnesyl-diphosphate:isopentenyl-diphosphate farnesyltranstransferase (adding 3 isopentenyl units) (EC 2.5.1.83), encoded by GRMZM2G112728_T05.CDS or GRMZM2G163809_T05.CDS or GRMZM2G112728_T03.CDS or GRMZM2G115077_T01.CDS or GRMZM2G112728_T01.CDS or GRMZM2G163809_T03.CDS or GRMZM2G163809_T06.CDS or GRMZM2G112728_T06.CDS or GRMZM2G112728_T04.CDS or GRMZM2G163809_T04.CDS or GRMZM2G112728_T02.CDS or GRMZM2G163809_T01.CDS or GRMZM2G163809_T02.CDS. Evidence and GPR from Uniprot or BRENDA
- 3 H+, proton + 4 [PR0101] Isopentenyl_diphosphate + [PR010301] trans_trans-Farnesyl_diphosphate => 4 Diphosphate, Pyrophosphate + all-trans-Heptaprenyl diphosphate in the chloroplast. (2E,6E)-farnesyl-diphosphate:isopentenyl-diphosphate farnesyltranstransferase (adding 4 isopentenyl units) (EC 2.5.1.30), encoded by GRMZM2G112728_T05.CDS or GRMZM2G163809_T05.CDS or GRMZM2G112728_T03.CDS or GRMZM2G115077_T01.CDS or GRMZM2G112728_T01.CDS or GRMZM2G163809_T03.CDS or GRMZM2G163809_T06.CDS or GRMZM2G112728_T06.CDS or GRMZM2G112728_T04.CDS or GRMZM2G163809_T04.CDS or GRMZM2G112728_T02.CDS or GRMZM2G163809_T01.CDS or GRMZM2G163809_T02.CDS. Evidence and GPR from Uniprot or BRENDA
- 3 H+, proton + 5 [PR0101] Isopentenyl_diphosphate + [PR010301] trans_trans-Farnesyl_diphosphate => 5 Diphosphate, Pyrophosphate + all-trans-Octaprenyl diphosphate in the chloroplast. (2E,6E)-farnesyl-diphosphate:isopentenyl-diphosphate farnesyltranstransferase (adding 5 isopentenyl units) (EC 2.5.1.90), encoded by GRMZM2G112728_T05.CDS or GRMZM2G163809_T05.CDS or GRMZM2G112728_T03.CDS or GRMZM2G115077_T01.CDS or GRMZM2G112728_T01.CDS or GRMZM2G163809_T03.CDS or GRMZM2G163809_T06.CDS or GRMZM2G112728_T06.CDS or GRMZM2G112728_T04.CDS or GRMZM2G163809_T04.CDS or GRMZM2G112728_T02.CDS or GRMZM2G163809_T01.CDS or GRMZM2G163809_T02.CDS. Evidence and GPR from Uniprot or BRENDA
- 3 H+, proton + 2 [PR0101] Isopentenyl_diphosphate + Geranylgeranyl_diphosphate => 2 Diphosphate, Pyrophosphate + all-trans-Hexaprenyl diphosphate in the chloroplast. geranylgeranyl-diphosphate:isopentenyl-diphosphate transferase (adding 2 isopentenyl units) (EC 2.5.1.82), encoded by GRMZM2G112728_T05.CDS or GRMZM2G163809_T05.CDS or GRMZM2G112728_T03.CDS or GRMZM2G115077_T01.CDS or GRMZM2G112728_T01.CDS or GRMZM2G163809_T03.CDS or GRMZM2G163809_T06.CDS or GRMZM2G112728_T06.CDS or GRMZM2G112728_T04.CDS or GRMZM2G163809_T04.CDS or GRMZM2G112728_T02.CDS or GRMZM2G163809_T01.CDS or GRMZM2G163809_T02.CDS. Evidence and GPR from Uniprot or BRENDA
- H2O, water + H+, proton + dUTP => Diphosphate, Pyrophosphate + dUMP in the chloroplast. dUTP nucleotidohydrolase (EC 3.6.1.23), encoded by unknown gene. Evidence and GPR from Uniprot or BRENDA
- Glutamine + H+, proton + Phenylpyruvate <=> Phenylalanine + 2-Oxoglutaramate in the chloroplast. L-glutamine:phenylpyruvate aminotransferase (EC 2.6.1.64), encoded by unknown gene. Evidence and GPR from Uniprot or BRENDA
- Adenosine 5-triphosphate + H+, proton + myo-Inositol => Adenosine 5-diphosphate + 1D-myo-Inositol 3-phosphate in the chloroplast. ATP:1D-myo-inositol 3-phosphotransferase; (EC 2.7.1.64), encoded by unknown gene. Evidence and GPR from Uniprot or BRENDA
- H2O, water + H+, proton + 3-Ureidopropionate => CO2, carbon dioxide + Ammonia + beta-Alanine in the chloroplast. 3-ureidopropanoate amidohydrolase (EC 3.5.1.6), encoded by unknown gene. Evidence and GPR from Uniprot or BRENDA
- H2O, water + H+, proton + Cytidine => Ammonia + Uridine in the chloroplast. cytidine aminohydrolase (EC 3.5.4.5), encoded by Potri.006G150600 or Potri.018G066400. Evidence and GPR from Uniprot or BRENDA
- Guanosine triphosphate + Uridine => Guanosine diphosphate + H+, proton + Uridine 5-phosphate in the chloroplast. GTP:uridine 5'-phosphotransferase (EC 2.7.1.48), encoded by At3g27190 or At5g40870. Imported from aragem model, gpr from Uniprot
- Formate + Uridine triphosphate + H+, proton => H2O, water + CO2, carbon dioxide + dUTP in the chloroplast. UTP:formate 2'-oxidoreductase (EC 1.1.98.6), no gene assigned. Evidence and GPR from Uniprot or BRENDA
- H2O, water + GMP => Orthophosphate + 2 H+, proton + Guanosine in the chloroplast. guanosine 5'-monophosphate phosphohydrolase (EC 3.1.3.5), encoded by GRMZM2G044819_T01.CDS or GRMZM2G044819_T02.CDS or GRMZM2G044819_T03.CDS. Evidence and GPR from Uniprot or BRENDA
- Adenosine 5-triphosphate + H+, proton + Pseudouridine => Adenosine 5-diphosphate + Pseudouridine 5'-phosphate in the chloroplast. ATP:pseudouridine 5'-phosphotransferase (EC 2.7.1.83), encoded by Potri.004G151600 or Potri.004G152100. Evidence and GPR from Uniprot or BRENDA
- 2 H+, proton + Uracil + D-Ribose 5-phosphate <=> H2O, water + Pseudouridine 5'-phosphate in the chloroplast. uracil hydro-lyase (adding D-ribose 5-phosphate;pseudouridine-5'-phosphate-forming) (EC 4.2.1.70), encoded by Potri.013G154200 or Potri.009G048600 or Potri.002G014366 or Potri.005G199300 or Potri.002G014432 or Potri.005G247000 or Potri.001G254001. Evidence and GPR from Uniprot or BRENDA
- H2O, water + dUTP => Orthophosphate + H+, proton + dUDP in the chloroplast. dUTP nucleotidohydrolase (EC 3.6.1.39), encoded by GRMZM2G175867_T02.CDS or GRMZM2G127230_T02.CDS or GRMZM2G110408_T01.CDS or GRMZM2G162529_T01.CDS or GRMZM2G460396_T01.CDS or GRMZM2G373175_T01.CDS or GRMZM5G866100_T01.CDS or GRMZM2G116634_T01.CDS or GRMZM2G448389_T01.CDS or GRMZM2G113093_T02.CDS or GRMZM2G035338_T02.CDS or GRMZM2G432390_T01.CDS or GRMZM2G113093_T01.CDS or GRMZM2G320325_T02.CDS or GRMZM2G162800_T01.CDS or GRMZM2G163193_T01.CDS or GRMZM2G163193_T04.CDS or GRMZM2G126361_T01.CDS or GRMZM2G373175_T02.CDS or GRMZM2G162800_T02.CDS or GRMZM2G419806_T02.CDS or GRMZM2G142383_T01.CDS or GRMZM2G111511_T01.CDS or GRMZM2G111511_T02.CDS or GRMZM2G069422_T01.CDS or GRMZM2G111511_T03.CDS or GRMZM2G156158_T01.CDS or GRMZM2G320325_T01.CDS or GRMZM2G164649_T03.CDS or GRMZM2G062854_T01.CDS or GRMZM2G320325_T03.CDS or GRMZM2G162968_T01.CDS or GRMZM2G016602_T03.CDS or GRMZM2G087598_T02.CDS or GRMZM2G043453_T02.CDS or GRMZM2G016602_T02.CDS or GRMZM2G389118_T01.CDS or GRMZM2G387383_T01.CDS or GRMZM2G156158_T02.CDS or GRMZM2G175867_T01.CDS or GRMZM5G868168_T03.CDS or GRMZM2G177070_T01.CDS or GRMZM2G113056_T02.CDS or GRMZM2G069422_T02.CDS or GRMZM2G130121_T01.CDS or GRMZM2G072865_T06.CDS or GRMZM2G448142_T01.CDS or GRMZM2G072865_T02.CDS or GRMZM2G385622_T01.CDS or GRMZM2G158024_T02.CDS or GRMZM2G463280_T01.CDS or GRMZM2G156158_T03.CDS or GRMZM2G127230_T01.CDS or GRMZM2G111511_T04.CDS or GRMZM2G463280_T02.CDS or GRMZM2G074103_T02.CDS or GRMZM2G149567_T02.CDS or GRMZM2G058954_T01.CDS or GRMZM5G868168_T01.CDS or GRMZM2G142383_T02.CDS or GRMZM2G074103_T01.CDS or GRMZM2G003984_T01.CDS or GRMZM2G164649_T04.CDS or GRMZM2G351125_T01.CDS or GRMZM2G072865_T04.CDS or GRMZM2G164649_T02.CDS or GRMZM2G009443_T01.CDS or GRMZM2G156069_T01.CDS or GRMZM2G074103_T03.CDS or GRMZM2G074103_T04.CDS or GRMZM2G123922_T01.CDS or GRMZM2G172230_T01.CDS or GRMZM2G158024_T01.CDS or GRMZM2G001084_T01.CDS or GRMZM2G111511_T05.CDS or GRMZM2G016602_T01.CDS or GRMZM2G163193_T02.CDS or GRMZM2G128434_T01.CDS or GRMZM2G448142_T03.CDS or GRMZM2G113056_T01.CDS or GRMZM2G119345_T02.CDS or GRMZM2G164649_T01.CDS or GRMZM2G004040_T01.CDS or GRMZM2G072865_T01.CDS or GRMZM2G162529_T02.CDS or GRMZM2G087598_T03.CDS or GRMZM2G419806_T03.CDS or GRMZM2G126361_T02.CDS or GRMZM2G110408_T02.CDS or GRMZM2G164835_T01.CDS or GRMZM2G072865_T03.CDS or GRMZM2G399212_T01.CDS or GRMZM2G110408_T03.CDS or GRMZM5G868168_T04.CDS or GRMZM2G035338_T01.CDS or GRMZM2G026024_T01.CDS or GRMZM2G048836_T01.CDS or GRMZM2G016602_T04.CDS or GRMZM2G011319_T01.CDS or GRMZM2G348956_T01.CDS or GRMZM2G147819_T01.CDS or GRMZM2G126361_T03.CDS or GRMZM2G444034_T01.CDS or GRMZM2G077361_T01.CDS or GRMZM5G868168_T02.CDS or GRMZM2G162800_T03.CDS or GRMZM2G448142_T02.CDS or GRMZM2G149567_T01.CDS or GRMZM2G419806_T01.CDS or GRMZM2G163193_T03.CDS or GRMZM2G119345_T01.CDS or GRMZM2G011319_T02.CDS or GRMZM2G302233_T01.CDS or GRMZM2G162282_T01.CDS or GRMZM5G808402_T01.CDS or GRMZM2G105570_T01.CDS or GRMZM2G116634_T02.CDS or GRMZM2G072865_T05.CDS or GRMZM2G043453_T01.CDS or GRMZM2G087598_T01.CDS or GRMZM2G026024_T02.CDS. Evidence and GPR from Uniprot or BRENDA
- Adenosine 5-triphosphate + H+, proton + Guanosine => Adenosine 5-diphosphate + GMP in the chloroplast. ATP:guanosine 5'-phosphotransferase (EC 2.7.1.73), no gene assigned. Evidence and GPR from Uniprot or BRENDA
- H2O, water + H+, proton + Deoxycytidine => Ammonia + Deoxyuridine in the chloroplast. deoxycytidine aminohydrolase (EC 3.5.4.5), encoded by Potri.006G150600 or Potri.018G066400. Evidence and GPR from Uniprot or BRENDA
- Cysteine + Hydrogen cyanide <=> H+, proton + Hydrosulfide + 3-Cyano-L-alanine in the chloroplast. L-cysteine hydrogen-sulfide-lyase (adding HCN) (EC 4.4.1.9), encoded by Potri.002G160800 or Potri.014G086300. Evidence and GPR from Uniprot or BRENDA
- H2O, water + H+, proton + dCMP => Ammonia + dUMP in the chloroplast. dCMP aminohydrolase (EC 3.5.4.12), encoded by Potri.012G097800 or Potri.015G096400. Evidence and GPR from Uniprot or BRENDA
- H+, proton + [FA0705] CoA 3:1;O2 [Malonyl-Coenzyme A] => CO2, carbon dioxide + [FA0705] CoA 2:0 [Acetyl coenzyme A] in the chloroplast. malonyl-CoA carboxy-lyase (acetyl-CoA-forming) (EC 4.1.1.9), encoded by Potri.004G005500 or Potri.011G010400. Evidence and GPR from Uniprot or BRENDA
- Nicotinamide adenine dinucleotide + FADH2 <=> Nicotinamide adenine dinucleotide - reduced + H+, proton + FAD; Flavin adenine dinucleotide in the chloroplast. FADH2:NAD+ oxidoreductase (EC 1.5.1.36, 1.5.1.37, 1.5.1.45), encoded by unknown gene. Added for modeling purpose. Some way of activating FAD must be present
- H2O, water + Nicotinamide adenine dinucleotide - reduced + 2 H+, proton => (6S)-6beta-Hydroxy-1,4,5,6-tetrahydronicotinamide-adenine dinucleotide in the chloroplast. spontaneous NADH damaging; MNXR117736, no gene assigned.
- H2O, water + Guanosine 3'-diphosphate 5'-triphosphate <=> Orthophosphate + H+, proton + Guanosine 3',5'-bis(diphosphate) in the chloroplast. guanosine 3'-diphosphate 5'-triphosphate 5'-phosphohydrolase (EC 3.6.1.11, 3.6.1.40), no gene assigned. GPR unknown but connects pppGpp and ppGpp, and for both there is evidence in the chloroplast
- H2O, water + 3-Cyano-L-alanine => L-Asparagine in the chloroplast. L-asparagine hydro-lyase (3-cyanoalanine-forming) (EC 3.5.5.4, 4.2.1.65), encoded by Potri.004G199600 or Potri.006G207700 or Potri.009G161001 or Potri.016G074200. Evidence and GPR from Uniprot or BRENDA
- H2O, water + O2, oxygen + D-Alanine => Ammonia + Pyruvate + Hydrogen peroxide in the chloroplast. D-alanine:oxygen oxidoreductase (deaminating) (EC 1.4.3.19, 1.4.3.3), encoded by GRMZM2G025977_T02.CDS or GRMZM2G025977_T03.CDS or GRMZM2G025977_T01.CDS. Evidence and GPR from Uniprot or BRENDA
- H2O, water + 5,6-Dihydrouracil <=> 3-Ureidopropionate in the chloroplast. 5,6-dihydrouracil amidohydrolase (EC 3.5.2.2), encoded by unknown gene. Evidence and GPR from Uniprot or BRENDA
- H2O, water + dCTP => Ammonia + 3 H+, proton + dUTP in the chloroplast. dCTP aminohydrolase (EC 3.5.4.13), no gene assigned. Evidence and GPR from Uniprot or BRENDA
- H2O, water + Nicotinamide adenine dinucleotide phosphate - reduced => (6S)-6beta-Hydroxy-1,4,5,6-tetrahydronicotinamide-adenine dinucleotide phosphate in the chloroplast. spontaneous NADPH damaging; MNXR159750, no gene assigned.
- Adenosine 5-triphosphate + Guanosine diphosphate => Adenosine 5-diphosphate + Guanosine triphosphate in the chloroplast. ATP:GDP phosphotransferase (EC 2.7.4.6), encoded by ATTul_0_5G61530.
- Adenosine 5-triphosphate + Guanosine triphosphate => Adenosine 5-monophosphate + Guanosine 3'-diphosphate 5'-triphosphate in the chloroplast. ATP:GTP 3'-diphosphotransferase (EC 2.7.6.5), encoded by At1g54130 or At3g17470 or At3g14050 or At4g02260. Imported from aragem model, gpr from Uniprot
- Guanosine triphosphate + Cytidine => Guanosine diphosphate + Cytidine 5-monophosphate + H+, proton in the chloroplast. GTP:cytidine 5'-phosphotransferase (EC 2.7.1.48), encoded by At3g27190 or At5g40870. Imported from aragem model, gpr from Uniprot
- Quinone + Succinate => 2 H+, proton + Fumarate + Hydroquinone in the chloroplast. succinate:quinone oxidoreductase (EC 1.3.5.1), no gene assigned. Imported from aragem model, gpr from Uniprot
- ent-Copalyl diphosphate => Diphosphate, Pyrophosphate + 3 H+, proton + ent-Isokaurene in the chloroplast. ent-copalyl-diphosphate diphosphate-lyase (cyclizing, ent-isokaurene-forming) (EC 4.2.3.103), encoded by Pp1s130_5V6.1. Imported from aragem model, gpr from Uniprot
- ent-Copalyl diphosphate => Diphosphate, Pyrophosphate + 3 H+, proton + ent-Kaurene in the chloroplast. ent-copalyl-diphosphate diphosphate-lyase (EC 4.2.3.19), encoded by At1g79460. Imported from aragem model, gpr from Uniprot
- Adenosine 5-triphosphate + Ammonia + Xanthosine 5'-phosphate => Diphosphate, Pyrophosphate + Adenosine 5-monophosphate + 2 H+, proton + GMP in the chloroplast. xanthosine-5'-phosphate:ammonia ligase (AMP-forming) (EC 6.3.5.2), no gene assigned. Evidence and GPR from Uniprot or BRENDA
- Dimethylallyl_diphosphate => Diphosphate, Pyrophosphate + Isoprene in the chloroplast. dimethylallyl-diphosphate diphosphate-lyase (isoprene-forming) (EC 4.2.3.27), encoded by Q50L36. Evidence and GPR from Uniprot or BRENDA
- [PR0101] Isopentenyl_diphosphate + Geranyl_diphosphate => Diphosphate, Pyrophosphate + [PR010301] trans_trans-Farnesyl_diphosphate in the chloroplast. (2E,6E)-farnesyl diphosphate synthase (EC 2.5.1.10), encoded by ATTul_0_3G23500 or ATTul_0_3G23530 or ATTul_0_3G23550 or ATTul_0_3G23500 or ATTul_0_3G23530 or ATTul_0_3G23550 or (ATTul_0_4G45950 and (ATTul_0_2G18750 or ATTul_0_4G44300)).
- Chorismate <=> Prephenate in the chloroplast. Chorismate pyruvatemutase (EC 5.4.99.5), encoded by ATTul_0_3G37920.
- Geranyl_diphosphate => Diphosphate, Pyrophosphate + (S)-Limonene in the chloroplast. geranyl-diphosphate diphosphate-lyase [cyclizing; (4S)-limonene-forming] (EC 4.2.3.16), encoded by A0A1D6LTV0. Imported from aragem model, gpr from Uniprot
- 2 Geranylgeranyl_diphosphate => 2 Diphosphate, Pyrophosphate + all-trans-Phytoene in the chloroplast. geranylgeranyl-diphosphate:geranylgeranyl-diphosphate geranylgeranyltransferase (EC 2.5.1.32), encoded by At5g17230. Imported from aragem model, gpr from Uniprot
- Phosphoenolpyruvate + Shikimate 3-phosphate <=> Orthophosphate + 5-Enolpyruvyl-shikimate-3-phosphate in the chloroplast. phosphoenolpyruvate:3-phosphoshikimate 5-O-(1-carboxyvinyl)-transferase (EC 2.5.1.19), encoded by ATTul_0_1G44890 or ATTul_0_2G44080.
- 5-Enolpyruvyl-shikimate-3-phosphate => Orthophosphate + Chorismate in the chloroplast. 5-O-(1-Carboxyvinyl)-3-phosphoshikimate phosphate-lyase (chorismate-forming) (EC 4.2.3.5), encoded by ATTul_0_1G44880.
- Adenosine 5-triphosphate + 4-Cytidine_5-diphospho-2-C-methyl-D-erythritol => Adenosine 5-diphosphate + H+, proton + 2-Phospho-4-cytidine_5-diphospho-2-C-methyl-D-erythritol in the chloroplast. CDP-ME_kinase (EC 2.7.1.148), encoded by ATTul_0_2G26250.
- 2-Phospho-4-cytidine_5-diphospho-2-C-methyl-D-erythritol => Cytidine 5-monophosphate + 2-C-Methyl-D-erythritol 2 4-cyclodiphosphate in the chloroplast. 2-Phospho-4-(cytidine 5'-diphospho)-2-C-methyl-D-erythritol CMP-lyase (cyclizing) (EC 4.6.1.12), encoded by ATTul_0_1G56970.
- Adenosine 5-triphosphate + dADP => Adenosine 5-diphosphate + dATP in the chloroplast. ATP:dADP phosphotransferase (EC 2.7.4.6), encoded by ATTul_0_5G61530.
- Adenosine 5-triphosphate + D-Ribose => Adenosine 5-diphosphate + H+, proton + D-Ribose 5-phosphate in the chloroplast. Ribokinase (EC 2.7.1.15), encoded by ATTul_0_1G25930.
- Adenosine 5-triphosphate + Ribulose 5-phosphate => Adenosine 5-diphosphate + H+, proton + Ribulose 1,5-bisphosphate in the chloroplast. Ru5P kinase (EC 2.7.1.19), encoded by ATTul_0_1G38650.
- Adenosine 5-triphosphate + Formate + 5-phosphoribosylglycineamide => Adenosine 5-diphosphate + Orthophosphate + H+, proton + 5-phosphoribosyl-formylglycinamide in the chloroplast. formate:N1-(5-phospho-beta-D-ribosyl)glycinamide ligase (ADP-forming) (EC 6.3.1.21), encoded by GRMZM2G155626_T01.CDS. Evidence and GPR from Uniprot or BRENDA
- Nicotinamide adenine dinucleotide phosphate + Arogenate => Nicotinamide adenine dinucleotide phosphate - reduced + CO2, carbon dioxide + L-Tyrosine in the chloroplast. L-arogenate:NADP+ oxidoreductase (EC 1.3.1.78), encoded by ATTul_0_1G24500.
- Nicotinamide adenine dinucleotide phosphate + D-Glucose 6-phosphate => Nicotinamide adenine dinucleotide phosphate - reduced + 3 H+, proton + Glucono-delta-lactone-6-phosphate in the chloroplast. D-glucose-6-phosphate:NADP+ 1-oxidoreductase (EC 1.1.1.49), encoded by ATTul_0_1G18220 or ATTul_0_1G32550 or ATTul_0_5G20820 or ATTul_0_5G35850.
- Nicotinamide adenine dinucleotide phosphate + 5,10-Methylenetetrahydrofolate <=> Nicotinamide adenine dinucleotide phosphate - reduced + 5,10-Methenyltetrahydrofolate in the chloroplast. 5,10-methylenetetrahydrofolate:NADP+ oxidoreductase (EC 1.5.1.5), encoded by ATTul_0_4G10910.
- (2S)-2-[5-amino-1-(5-O-phosphonato-beta-D-ribosyl)imidazole-4-carboxamido]succinate => Fumarate + 5-amino-1-(5-phospho-D-ribosyl)imidazole-4-carboxamide in the chloroplast. 1-(5'-phosphoribosyl)-5-amino-4-(N-succinocarboxamide)-imidazole AMP-lyase (EC 4.3.2.2), encoded by ATTul_0_1G41480 or ATTul_0_4G26320.
- Violaxanthin <=> neoxanthin in the chloroplast. violaxanthin-neoxanthin isomerase (epoxide-opening) (EC 5.3.99.9), no gene assigned.
- neoxanthin <=> 9'-cis-Neoxanthin in the chloroplast. rxn04758 (EC 1.14.15.24), encoded by ATTul_0_4G33090 or ATTul_0_5G51110.
- O2, oxygen + 9'-cis-Neoxanthin <=> Xanthoxin + C25-Allenic-apo-aldehyde in the chloroplast. 9'-cis-Neoxanthin:9-cis-epoxycarotenoid dioxygenase (EC 1.13.11.51), encoded by ATTul_0_3G23460.
- UDP-Glucose <=> UDP-alpha-D-galactose in the chloroplast. UDPG epimerase (EC 5.1.3.2), encoded by ATTul_0_2G37910.
- O2, oxygen [chloroplast] + [FA0101] FA 18:3(9Z,12Z,15Z) [chloroplastMembrane] => [FA0200] FA 18:3;O2 [(9Z,11E,15Z)-(13S)-Hydroperoxyoctadeca-9,11,15-trienoate] [chloroplastMembrane]. 13-lipoperoxidase (EC 1.13.11.12), encoded by ATTul_0_1G60400 or ATTul_0_1G65140 or ATTul_0_3G40940.
- [FA0200] FA 18:3;O2 [(9Z,11E,15Z)-(13S)-Hydroperoxyoctadeca-9,11,15-trienoate] [chloroplastMembrane] => H2O, water [chloroplast] + [FA0200] FA 18:4;O [(9Z)-(13S)-12,13-Epoxyoctadeca-9,11,15-trienoate] [chloroplastMembrane]. Allene oxide synthase (EC 4.2.1.92), encoded by ATTul_0_5G41560.
- [FA0200] FA 18:4;O [(9Z)-(13S)-12,13-Epoxyoctadeca-9,11,15-trienoate] => [FA0201] FA 18:4;O [(15Z)-12-Oxophyto-10,15-dienoate] in the chloroplastMembrane. Allene oxide cyclase (EC 5.3.99.6), encoded by ATTul_0_3G34600 or ATTul_0_3G34610 or ATTul_0_3G34620.
- 7,9,7',9'-tetracis-Lycopene => Lycopene in the chloroplast. 7,9,7',9'-tetracis-lycopene cis-trans-isomerase (EC 5.2.1.13), encoded by At1g06820. Imported from aragem model, gpr from Uniprot
- 2 Ascorbate + Violaxanthin => 2 H2O, water + 2 Dehydroascorbate + Zeaxanthin in the chloroplast. violaxanthin:ascorbate oxidoreductase (EC 1.23.5.1), encoded by At1g08550. Imported from aragem model, gpr from Uniprot
- Nicotinamide adenine dinucleotide + Malate => Nicotinamide adenine dinucleotide - reduced + CO2, carbon dioxide + Pyruvate in the chloroplast. (S)-malate:NAD+ oxidoreductase (decarboxylating) (EC 1.1.1.38, 1.1.1.39), no gene assigned. Imported from aragem model, gpr from Uniprot
- D-Glucose 6-phosphate => 1D-myo-Inositol 3-phosphate in the chloroplast. 1D-myo-inositol-3-phosphate lyase (isomerizing) (EC 5.5.1.4), no gene assigned.
- Nicotinamide adenine dinucleotide - reduced + 2 Fe3+ => Nicotinamide adenine dinucleotide + H+, proton + 2 Fe2+ in the chloroplast. Fe2+:NAD+ oxidoreductase; (EC 1.16.1.7), encoded by At5g49740. Imported from aragem model, gpr from Uniprot
- 15-cis-Phytoene + 2 Plastoquinone-9 => 9,9'-dicis-zeta-Carotene + 2 Plastoquinol-9 in the chloroplast. R07510 (EC 1.14.99.-), encoded by At4g19170 or At3g63520. Imported from aragem model, gpr from Uniprot; Modified to account for stoichiometry; Mechanism unknown
- Dehydroalanine => 2-Iminopropanoate in the chloroplast. R11100 (EC 4.1.99.1, 4.1.99.2, 4.3.1.17, 4.3.3.8), encoded by P25306. Evidence and GPR from Uniprot or BRENDA
- L-Valine + (S)-3-Methyl-2-oxopentanoic acid => H+, proton + 3-Methyl-2-oxobutanoate + L-Isoleucine in the chloroplast. valine:(S)-3-methyl-2-oxopentanoate aminotransferase (EC 2.6.1.32), encoded by unknown gene. Evidence and GPR from Uniprot or BRENDA
- 2-Acetolactate => 3-Hydroxy-3-methyl-2-oxobutanoic acid in the chloroplast. 2-acetolactate methylmutase (EC 5.4.99.3), encoded by GRMZM2G004382_T02.CDS or GRMZM2G004382_T01.CDS. Evidence and GPR from Uniprot or BRENDA
- Serine + Indole => H2O, water + L-Tryptophan in the chloroplast. L-serine hydro-lyase (adding indole; L-tryptophan-forming) (EC 4.2.1.20), encoded by (ATTul_0_3G49600 and (ATTul_0_4G34570 or ATTul_0_5G53290)) or (ATTul_0_3G49600 and (ATTul_0_4G34570 or ATTul_0_5G53290)).
- Sedoheptulose 1,7-bisphosphate <=> Dihydroxyacetone phosphate + Erythrose 4-phosphate in the chloroplast. sedoheptulose 1,7-bisphosphate D-glyceraldehyde-3-phosphate-lyase (EC 4.1.2.13), encoded by ATTul_0_2G10320 or ATTul_0_2G21350 or ATTul_0_4G46450.
- Dihydroxyacetone phosphate + iminoaspartate => 2 H2O, water + Orthophosphate + H+, proton + quinolinate in the chloroplast. Quinolinate synthase (EC 2.5.1.72), encoded by ATTul_0_5G48920.
- D-erythro-1-(Imidazol-4-yl)glycerol 3-phosphate => H2O, water + 3-(Imidazol-4-yl)-2-oxopropyl phosphate in the chloroplast. D-erythro-1-(Imidazol-4-yl)glycerol 3-phosphate hydro-lyase (EC 4.2.1.19), encoded by ATTul_0_3G31530 or ATTul_0_4G22560.
- Mercaptopyruvate + [Protein]-L-cysteine => Pyruvate + H+, proton + [Protein]-S-sulfanyl-L-cysteine in the chloroplast. R12689 (EC 2.8.1.2), no gene assigned. Evidence and GPR from Uniprot or BRENDA